Cardiolipin Biosynthesis CL(i-14:0/i-16:0/i-19:0/18:2(9Z,11Z)) (SMP0063189, PW064148)

Organism: Homo sapiens
Category: Disease

Summary
Cardiolipin (CL) is an important component of the inner mitochondrial membrane where it constitutes about 20% of the total lipid composition. It is essential for the optimal function of numerous enzymes that are involved in mitochondrial energy metabolism. (Wikipedia) Cardiolipin biosynthesis occurs mainly in the mitochondria, but there also exists an alternative synthesis route for CDP-diacylglycerol that takes place in the endoplasmic reticulum. This second route may supplement this pathway. All membrane-localized enzymes are coloured dark green in the image. First, dihydroxyacetone phosphate (or glycerone phosphate) from glycolysis is used by the cytosolic enzyme glycerol-3-phosphate dehydrogenase [NAD(+)] to synthesize sn-glycerol 3-phosphate. Second, the mitochondrial outer membrane enzyme glycerol-3-phosphate acyltransferase esterifies an acyl-group to the sn-1 position of sn-glycerol 3-phosphate to form 1-acyl-sn-glycerol 3-phosphate (lysophosphatidic acid or LPA). Third, the enzyme 1-acyl-sn-glycerol-3-phosphate acyltransferase converts LPA into phosphatidic acid (PA or 1,2-diacyl-sn-glycerol 3-phosphate) by esterifying an acyl-group to the sn-2 position of the glycerol backbone. PA is then transferred to the inner mitochondrial membrane to continue cardiolipin synthesis. Fourth, magnesium-dependent phosphatidate cytidylyltransferase catalyzes the conversion of PA into CDP-diacylglycerol. Fifth, CDP-diacylglycerol--glycerol-3-phosphate 3-phosphatidyltransferase synthesizes phosphatidylglycerophosphate (PGP). Sixth, phosphatidylglycerophosphatase and protein-tyrosine phosphatase dephosphorylates PGP to form phosphatidylglycerol (PG). Last, cardiolipin synthase catalyzes the synthesis of cardiolipin by transferring a phosphatidyl group from a second CDP-diacylglycerol to PG. It requires a divalent metal cation cofactor. Newly synthesized cardiolipins undergo remodeling, a process carried out by the enzyme tafazzin. A mutated tafazzin gene disrupts this post-synthetic remodeling and causes Barth syndrome (BTHS), an X-linked human disease (PMID: 16973164). BTHS patients seem to lack acyl specificity and consequently, many potential cardiolipin species can exist (PMID: 16226238).

Proteins
Phosphatidate cytidylyltransferase 2 (CDS2, O95674); Cardiolipin synthase (CRLS1, Q9UJA2); CDP-diacylglycerol--glycerol-3-phosphate 3-phosphatidyltransferase, mitochondrial (PGS1, Q32NB8); Glycerol-3-phosphate acyltransferase 1, mitochondrial (GPAM, Q9HCL2); Glycerol-3-phosphate dehydrogenase [NAD(+)], cytoplasmic (GPD1, P21695); Phosphatidylglycerophosphatase and protein-tyrosine phosphatase 1 (PTPMT1, Q8WUK0); 1-acyl-sn-glycerol-3-phosphate acyltransferase epsilon (AGPAT5, Q9NUQ2)

Metabolites
CDP-DG(i-14:0/i-16:0); CDP-DG(i-19:0/18:2(9Z,11Z)); CL(i-14:0/i-16:0/i-19:0/18:2(9Z,11Z)); Coenzyme A; Cytidine monophosphate; Cytidine triphosphate; Dihydroxyacetone phosphate; Glycerol 3-phosphate; Hydrogen Ion; Isohexadecanoyl-CoA; Isotetradecanoyl-CoA; LPA(i-14:0/0:0); NAD; NADH; PA(i-14:0/i-16:0); PG(i-14:0/i-16:0); PGP(i-14:0/i-16:0); Phosphate; Pyrophosphate; Water

Reactions and transport
1. NADH + Dihydroxyacetone phosphate + Hydrogen Ion => NAD + Glycerol 3-phosphate; enzyme: Glycerol-3-phosphate dehydrogenase [NAD(+)], cytoplasmic (GPD1)
2. Isotetradecanoyl-CoA + Glycerol 3-phosphate => Coenzyme A + LPA(i-14:0/0:0); enzyme: Glycerol-3-phosphate acyltransferase 1, mitochondrial (GPAM)
3. LPA(i-14:0/0:0) + Isohexadecanoyl-CoA => Coenzyme A + PA(i-14:0/i-16:0); enzyme: 1-acyl-sn-glycerol-3-phosphate acyltransferase epsilon (AGPAT5)
4. Cytidine triphosphate + PA(i-14:0/i-16:0) => CDP-DG(i-14:0/i-16:0) + Pyrophosphate; enzyme: Phosphatidate cytidylyltransferase 2 (CDS2); EC 2.7.7.41
5. CDP-DG(i-14:0/i-16:0) + Glycerol 3-phosphate => Cytidine monophosphate + PGP(i-14:0/i-16:0); enzyme: CDP-diacylglycerol--glycerol-3-phosphate 3-phosphatidyltransferase, mitochondrial (PGS1); EC 2.7.8.5
6. Water + PGP(i-14:0/i-16:0) => PG(i-14:0/i-16:0) + Phosphate; enzyme: Phosphatidylglycerophosphatase and protein-tyrosine phosphatase 1 (PTPMT1)
7. PG(i-14:0/i-16:0) + CDP-DG(i-19:0/18:2(9Z,11Z)) => Cytidine monophosphate + CL(i-14:0/i-16:0/i-19:0/18:2(9Z,11Z)); enzyme: Cardiolipin synthase (CRLS1)

Linked pathways
Glycolysis via Dihydroxyacetone phosphate

References
PMID 16678169, PMID 21173190, PMID 22409430, PMID 18238778, PMID 16460752, PMID 24549054, PMID 7772607, PMID 14702039, PMID 17974005